Transport in Bacillus subtilis (part 2 of 2)
Subsystem of Bacillus subtilis 46.1-3 (Dengtongchu/Genome-metabolic-model), a genome-scale metabolic model of Bacillus subtilis. It holds 193 reactions and 213 genes.
The model file names no subsystems; reactions are grouped by the subsystem or pathway that their identifiers have in BiGG, VMH, KEGG or MetaCyc, so a group may be only a fragment of its pathway.

reaction | equation | compartment | EC | gene rule | PMID
Inosine transport in via proton symport | H+ [extracellular space] + Inosine [extracellular space] -> H+ [cytosol] + Inosine [cytosol] | several | - | NODE_31_length_53439_cov_108_572610_24 | -
Isethionate transport via ABC system | ATP [cytosol] + H2O [cytosol] + Isethionate [extracellular space] -> ADP [cytosol] + H+ [cytosol] + Isethionate [cytosol] + Phosphate [cytosol] | several | - | NODE_24_length_60675_cov_100_822487_55 and NODE_24_length_60675_cov_100_822487_56 and NODE_24_length_60675_cov_100_822487_57 | -
Potassium transport via uniport (facilitated diffusion) | Potassium [extracellular space] <-> Potassium [cytosol] | several | - | NODE_34_length_40571_cov_103_305470_11 | -
Lactose transport via ABC system (import) | ATP [cytosol] + H2O [cytosol] + Lactose [extracellular space] -> ADP [cytosol] + H+ [cytosol] + Lactose [cytosol] + Phosphate [cytosol] | several | - | NODE_9_length_120054_cov_101_190613_71 and NODE_9_length_120054_cov_101_190613_72 and NODE_9_length_120054_cov_101_190613_73 | -
Cysteate transport via ABC system | L-Cysteate [extracellular space] + ATP [cytosol] + H2O [cytosol] -> L-Cysteate [cytosol] + ADP [cytosol] + H+ [cytosol] + Phosphate [cytosol] | several | - | NODE_24_length_60675_cov_100_822487_55 and NODE_24_length_60675_cov_100_822487_56 and NODE_24_length_60675_cov_100_822487_57 | -
L-leucine transport via ABC system | ATP [cytosol] + H2O [cytosol] + L-Leucine [extracellular space] -> ADP [cytosol] + H+ [cytosol] + L-Leucine [cytosol] + Phosphate [cytosol] | several | - | NODE_12_length_92556_cov_102_192295_8 or NODE_22_length_63640_cov_109_780409_20 or NODE_7_length_140662_cov_102_621764_128 or NODE_9_length_120054_cov_101_190613_110 | -
L leucine reversible transport via proton symport | H+ [extracellular space] + L-Leucine [extracellular space] -> H+ [cytosol] + L-Leucine [cytosol] | several | - | NODE_3_length_177341_cov_106_216489_189 | -
Lipoate transport via proton symport | H+ [extracellular space] + Lipoate [extracellular space] -> H+ [cytosol] + Lipoate [cytosol] | several | - | NODE_20_length_66220_cov_101_777363_28 | -
Tripeptide transport | ATP [cytosol] + H2O [cytosol] + Lysine-glutamine-glycine tripeptide [extracellular space] -> ADP [cytosol] + H+ [cytosol] + Lysine-glutamine-glycine tripeptide [cytosol] + Phosphate [cytosol] | several | - | NODE_29_length_55922_cov_105_276051_17 | -
L lysine transport out via proton antiport reversible | H+ [extracellular space] + L-Lysine [cytosol] -> H+ [cytosol] + L-Lysine [extracellular space] | several | - | NODE_21_length_65112_cov_104_561672_34 or NODE_30_length_55098_cov_100_763559_39 | -
Maltohexaose transport via ABC system | ATP [cytosol] + H2O [cytosol] + Maltohexaose [extracellular space] -> ADP [cytosol] + H+ [cytosol] + Maltohexaose [cytosol] + Phosphate [cytosol] | several | - | NODE_31_length_53439_cov_108_572610_34 | -
Maltotriose transport via ABC system | ATP [cytosol] + H2O [cytosol] + Maltotriose [extracellular space] -> ADP [cytosol] + H+ [cytosol] + Maltotriose [cytosol] + Phosphate [cytosol] | several | 3.6.3 | NODE_31_length_53439_cov_108_572610_34 | -
Maltose transport via ABC system | ATP [cytosol] + H2O [cytosol] + Maltose [extracellular space] -> ADP [cytosol] + H+ [cytosol] + Maltose [cytosol] + Phosphate [cytosol] | several | 3.6.3.19 | NODE_31_length_53439_cov_108_572610_34 or NODE_9_length_120054_cov_101_190613_86 or (NODE_15_length_78103_cov_103_926529_3 and NODE_15_length_78103_cov_103_926529_4 and NODE_15_length_78103_cov_103_926529_5) or (NODE_5_length_142909_cov_105_959085_114 and NODE_5_length_142909_cov_105_959085_115 and NODE_5_length_142909_cov_105_959085_116) or (NODE_5_length_142909_cov_105_959085_71 and NODE_5_length_142909_cov_105_959085_72 and NODE_5_length_142909_cov_105_959085_73) | -
Maltose transport via PEP:Pyr PTS | Maltose [extracellular space] + Phosphoenolpyruvate [cytosol] -> Maltose 6'-phosphate [cytosol] + Pyruvate [cytosol] | several | - | NODE_5_length_142909_cov_105_959085_130 or (NODE_10_length_104153_cov_97_679032_33 and NODE_10_length_104153_cov_97_679032_34 and NODE_37_length_38974_cov_103_984437_15) | -
Malate HNa lactate antiporter | 2 H+ [extracellular space] + L-Lactate [cytosol] + L-Malate [extracellular space] + Sodium [cytosol] -> 2 H+ [cytosol] + L-Lactate [extracellular space] + L-Malate [cytosol] + Sodium [extracellular space] | several | - | NODE_45_length_26553_cov_101_596129_2 | -
L malate reversible transport via proton symport | H+ [extracellular space] + L-Malate [extracellular space] -> H+ [cytosol] + L-Malate [cytosol] | several | - | NODE_14_length_79216_cov_97_928701_78 or NODE_31_length_53439_cov_108_572610_30 or NODE_39_length_37323_cov_102_222652_2 | -
Namalate symporter | L-Malate [extracellular space] + Sodium [extracellular space] -> L-Malate [cytosol] + Sodium [cytosol] | several | - | NODE_7_length_140662_cov_102_621764_127 | -
MAN1P transport inout via proton symport | H+ [extracellular space] + D-Mannose 1-phosphate [extracellular space] <-> H+ [cytosol] + D-Mannose 1-phosphate [cytosol] | several | - | - | -
D-mannose transport via PEP:Pyr PTS | D-Mannose [extracellular space] + Phosphoenolpyruvate [cytosol] -> D-Mannose 6-phosphate [cytosol] + Pyruvate [cytosol] | several | - | NODE_5_length_142909_cov_105_959085_130 or (NODE_10_length_104153_cov_97_679032_33 and NODE_10_length_104153_cov_97_679032_34) | -
D-methionine transport via ABC system | ATP [cytosol] + H2O [cytosol] + D-Methionine [extracellular space] -> ADP [cytosol] + H+ [cytosol] + D-Methionine [cytosol] + Phosphate [cytosol] | several | - | NODE_1_length_223798_cov_105_673043_197 or NODE_6_length_140871_cov_106_585337_100 or (NODE_1_length_223798_cov_105_673043_197 and NODE_24_length_60675_cov_100_822487_29) or (NODE_22_length_63640_cov_109_780409_20 and NODE_22_length_63640_cov_109_780409_21) or (NODE_19_length_66678_cov_103_310894_61 and NODE_19_length_66678_cov_103_310894_62 and NODE_19_length_66678_cov_103_310894_63) | -
L-Methionine S-oxide transport via ABC system | ATP [cytosol] + H2O [cytosol] + L-Methionine Sulfoxide [extracellular space] -> ADP [cytosol] + H+ [cytosol] + L-Methionine Sulfoxide [cytosol] + Phosphate [cytosol] | several | - | NODE_24_length_60675_cov_100_822487_29 | -
L-Methionine R-oxide transport via ABC system | ATP [cytosol] + H2O [cytosol] + L-methionine-R-sulfoxide [extracellular space] -> ADP [cytosol] + H+ [cytosol] + L-methionine-R-sulfoxide [cytosol] + Phosphate [cytosol] | several | - | NODE_24_length_60675_cov_100_822487_29 | -
L methionine R oxide transport via ABC system | ATP [cytosol] + H2O [cytosol] + L methionine R oxide [extracellular space] -> ADP [cytosol] + H+ [cytosol] + L methionine R oxide [cytosol] + Phosphate [cytosol] | several | - | (NODE_22_length_63640_cov_109_780409_20 and NODE_22_length_63640_cov_109_780409_21) or (NODE_19_length_66678_cov_103_310894_61 and NODE_19_length_66678_cov_103_310894_62 and NODE_19_length_66678_cov_103_310894_63) | -
L methionine S oxide transport via ABC system | ATP [cytosol] + H2O [cytosol] + L Methionine S oxide [extracellular space] -> ADP [cytosol] + H+ [cytosol] + L Methionine S oxide [cytosol] + Phosphate [cytosol] | several | - | (NODE_22_length_63640_cov_109_780409_20 and NODE_22_length_63640_cov_109_780409_21) or (NODE_19_length_66678_cov_103_310894_61 and NODE_19_length_66678_cov_103_310894_62 and NODE_19_length_66678_cov_103_310894_63) | -
L-methionine transport via ABC system | ATP [cytosol] + H2O [cytosol] + L-Methionine [extracellular space] -> ADP [cytosol] + H+ [cytosol] + L-Methionine [cytosol] + Phosphate [cytosol] | several | - | NODE_12_length_92556_cov_102_192295_8 or NODE_1_length_223798_cov_105_673043_197 or NODE_22_length_63640_cov_109_780409_20 or NODE_24_length_60675_cov_100_822487_30 or NODE_6_length_140871_cov_106_585337_100 or NODE_9_length_120054_cov_101_190613_110 or (NODE_1_length_223798_cov_105_673043_197 and NODE_24_length_60675_cov_100_822487_29) or (NODE_22_length_63640_cov_109_780409_20 and NODE_22_length_63640_cov_109_780409_21) or (NODE_19_length_66678_cov_103_310894_61 and NODE_19_length_66678_cov_103_310894_62 and NODE_19_length_66678_cov_103_310894_63) | -
Mannitol transport via PEP:Pyr PTS | D-Mannitol [extracellular space] + Phosphoenolpyruvate [cytosol] -> D-Mannitol 1-phosphate [cytosol] + Pyruvate [cytosol] | several | - | NODE_5_length_142909_cov_105_959085_130 or (NODE_10_length_104153_cov_97_679032_33 and NODE_10_length_104153_cov_97_679032_34 and NODE_29_length_55922_cov_105_276051_50) or (NODE_29_length_55922_cov_105_276051_51 and NODE_52_length_19080_cov_101_557031_7 and NODE_5_length_142909_cov_105_959085_130) | -
Manganese transport via ABC system | ATP [cytosol] + H2O [cytosol] + Manganese [extracellular space] -> ADP [cytosol] + H+ [cytosol] + Manganese [cytosol] + Phosphate [cytosol] | several | 3.6.3.35 | NODE_1_length_223798_cov_105_673043_207 or (NODE_15_length_78103_cov_103_926529_51 and NODE_15_length_78103_cov_103_926529_52 and NODE_15_length_78103_cov_103_926529_53 and NODE_15_length_78103_cov_103_926529_54) | -
Manganese transport in via proton symport | H+ [extracellular space] + Manganese [extracellular space] -> H+ [cytosol] + Manganese [cytosol] | several | - | NODE_14_length_79216_cov_97_928701_89 or NODE_52_length_19080_cov_101_557031_18 | -
Molybdate transport via ABC system | ATP [cytosol] + H2O [cytosol] + Molybdate [extracellular space] -> ADP [cytosol] + H+ [cytosol] + Molybdate [cytosol] + Phosphate [cytosol] | several | 3.6.3.29 | NODE_49_length_21284_cov_105_462450_1 and NODE_49_length_21284_cov_105_462450_2 and NODE_49_length_21284_cov_105_462450_3 | -
Methanesulfonate transport via ABC system | ATP [cytosol] + H2O [cytosol] + Methanesulfonate [extracellular space] -> ADP [cytosol] + H+ [cytosol] + Methanesulfonate [cytosol] + Phosphate [cytosol] | several | - | NODE_24_length_60675_cov_100_822487_55 and NODE_24_length_60675_cov_100_822487_56 and NODE_24_length_60675_cov_100_822487_57 | -
Nickel transport via ABC system | ATP [cytosol] + H2O [cytosol] + Nickel [extracellular space] -> ADP [cytosol] + H+ [cytosol] + Nickel [cytosol] + Phosphate [cytosol] | several | 3.6.3.24 | NODE_1_length_223798_cov_105_673043_197 | -
Nitrate transport in via proton symport | H+ [extracellular space] + Nitrate [extracellular space] -> H+ [cytosol] + Nitrate [cytosol] | several | - | NODE_6_length_140871_cov_106_585337_23 | -
Octadecenoate transport via proton symport | H+ [periplasm] + Octadecenoate (n-C18:1) [periplasm] -> H+ [cytosol] + Octadecenoate (n-C18:1) [cytosol] | several | - | - | -
Ornithine transport in via proton symport | H+ [extracellular space] + L Ornithine [extracellular space] -> H+ [cytosol] + L Ornithine [cytosol] | several | - | NODE_76_length_4801_cov_105_898979_4 | -
L phenylalanine reversible transport via proton symport | H+ [extracellular space] + L-Phenylalanine [extracellular space] -> H+ [cytosol] + L-Phenylalanine [cytosol] | several | - | NODE_5_length_142909_cov_105_959085_60 or NODE_6_length_140871_cov_106_585337_45 | -
Phosphate transport via ABC system | ATP [cytosol] + H2O [cytosol] + Phosphate [extracellular space] -> ADP [cytosol] + H+ [cytosol] + 2 Phosphate [cytosol] | several | 3.6.3.27 | NODE_12_length_92556_cov_102_192295_8 or (NODE_8_length_138059_cov_95_423521_17 and NODE_8_length_138059_cov_95_423521_18 and NODE_8_length_138059_cov_95_423521_19 and NODE_8_length_138059_cov_95_423521_20 and NODE_8_length_138059_cov_95_423521_21) | -
Phosphate transport in/out via three Na+ symporter | 3 Sodium [extracellular space] + Phosphate [extracellular space] -> 3 Sodium [cytosol] + Phosphate [cytosol] | several | - | NODE_47_length_24379_cov_98_723229_1 | -
Diphosphate transport in via ABC system | ATP [cytosol] + H2O [cytosol] + Diphosphate [extracellular space] -> ADP [cytosol] + H+ [cytosol] + Phosphate [cytosol] + Diphosphate [cytosol] | several | - | NODE_12_length_92556_cov_102_192295_8 | -
Tripeptide Opp3 transport | ATP [cytosol] + H2O [cytosol] + Proline-histidine-glutamine tripeptide [extracellular space] -> ADP [cytosol] + H+ [cytosol] + Phosphate [cytosol] + Proline-histidine-glutamine tripeptide [cytosol] | several | - | NODE_25_length_60630_cov_99_760701_49 and NODE_25_length_60630_cov_99_760701_50 and NODE_25_length_60630_cov_99_760701_52 | -
L-proline transport via ABC system | ATP [cytosol] + H2O [cytosol] + L-Proline [extracellular space] -> ADP [cytosol] + H+ [cytosol] + Phosphate [cytosol] + L-Proline [cytosol] | several | - | NODE_12_length_92556_cov_102_192295_8 or NODE_18_length_68779_cov_105_125175_52 or NODE_20_length_66220_cov_101_777363_61 or NODE_22_length_63640_cov_109_780409_20 or NODE_2_length_177957_cov_100_067205_31 or NODE_9_length_120054_cov_101_190613_110 | -
D O Phosphoserine transport inout via proton symport | H+ [extracellular space] + D-O-Phosphoserine [extracellular space] <-> H+ [cytosol] + D-O-Phosphoserine [cytosol] | several | - | - | -
Putrescine transport via ABC system | ATP [cytosol] + H2O [cytosol] + Putrescine [extracellular space] -> ADP [cytosol] + H+ [cytosol] + Phosphate [cytosol] + Putrescine [cytosol] | several | 3.6.3.31 | NODE_51_length_19151_cov_89_948247_16 | -
Raffinose transport in via proton symport | H+ [extracellular space] + Raffinose [extracellular space] -> H+ [cytosol] + Raffinose [cytosol] | several | - | - | -
Riboflavin transport in via proton symport | H+ [extracellular space] + Riboflavin C17H20N4O6 [extracellular space] -> H+ [cytosol] + Riboflavin C17H20N4O6 [cytosol] | several | - | NODE_11_length_92788_cov_99_675021_100 and NODE_26_length_60136_cov_108_682479_62 and NODE_26_length_60136_cov_108_682479_63 and NODE_26_length_60136_cov_108_682479_64 | -
L-rhamnose transport (ATP-dependent) | ATP [cytosol] + H2O [cytosol] + L-Rhamnose [extracellular space] -> ADP [cytosol] + H+ [cytosol] + Phosphate [cytosol] + L-Rhamnose [cytosol] | several | - | NODE_25_length_60630_cov_99_760701_59 and NODE_25_length_60630_cov_99_760701_60 | -
Salicin transport via PEP:Pyr PTS | Phosphoenolpyruvate [cytosol] + Salicin [extracellular space] -> Pyruvate [cytosol] + Salicin 6-phosphate [cytosol] | several | - | NODE_5_length_142909_cov_105_959085_130 or (NODE_10_length_104153_cov_97_679032_33 and NODE_10_length_104153_cov_97_679032_34 and NODE_22_length_63640_cov_109_780409_3) | -
Tripeptide transport | ATP [cytosol] + H2O [cytosol] + Serine-glutamine-glycine tripeptide [extracellular space] -> ADP [cytosol] + H+ [cytosol] + Phosphate [cytosol] + Serine-glutamine-glycine tripeptide [cytosol] | several | - | NODE_29_length_55922_cov_105_276051_17 or (NODE_25_length_60630_cov_99_760701_49 and NODE_25_length_60630_cov_99_760701_50 and NODE_25_length_60630_cov_99_760701_52) | -
L serine reversible transport via proton symport | H+ [extracellular space] + L-Serine [extracellular space] -> H+ [cytosol] + L-Serine [cytosol] | several | - | NODE_18_length_68779_cov_105_125175_53 or NODE_27_length_59117_cov_103_128825_17 | -
Siderophore Mediated Iron Acquisition: Staphyloferrin A transport via ABC | ATP [cytosol] + H2O [cytosol] + Iron bound extracellular staphyloferrin B [extracellular space] -> ADP [cytosol] + Fe2+ [cytosol] + H+ [cytosol] + Phosphate [cytosol] + Staphyloferrin B [cytosol] | several | - | - | -
STFRNBt | Staphyloferrin B [cytosol] -> Staphyloferrin B [extracellular space] | several | - | NODE_7_length_140662_cov_102_621764_137 | -
Siderophore Mediated Iron Acquisition: Staphyloferrin B transport via ABC | ATP [cytosol] + H2O [cytosol] + Iron bound extracellular staphyloferrin A [extracellular space] -> ADP [cytosol] + Fe2+ [cytosol] + H+ [cytosol] + Phosphate [cytosol] + Staphyloferrin A [cytosol] | several | - | NODE_20_length_66220_cov_101_777363_20 | -
Sulfate transport in via proton symport | H+ [extracellular space] + Sulfate [extracellular space] -> H+ [cytosol] + Sulfate [cytosol] | several | - | NODE_27_length_59117_cov_103_128825_54 or NODE_2_length_177957_cov_100_067205_55 or NODE_5_length_142909_cov_105_959085_121 | -
Spermidine transport via ABC system | ATP [cytosol] + H2O [cytosol] + Spermidine [extracellular space] -> ADP [cytosol] + H+ [cytosol] + Phosphate [cytosol] + Spermidine [cytosol] | several | 3.6.3.31 | NODE_51_length_19151_cov_89_948247_16 | -
Sucrose transport via PEP:Pyr PTS | Phosphoenolpyruvate [cytosol] + Sucrose [extracellular space] -> Pyruvate [cytosol] + Sucrose 6-phosphate [cytosol] | several | - | NODE_5_length_142909_cov_105_959085_130 or (NODE_53_length_18699_cov_107_549516_13 and NODE_5_length_142909_cov_105_959085_130) or (NODE_10_length_104153_cov_97_679032_33 and NODE_10_length_104153_cov_97_679032_34 and NODE_16_length_74282_cov_107_130367_45) or (NODE_10_length_104153_cov_97_679032_33 and NODE_10_length_104153_cov_97_679032_34 and NODE_27_length_59117_cov_103_128825_43) | -
Sulfoacetate transport via ABC system | ATP [cytosol] + H2O [cytosol] + Sulfoacetate [extracellular space] -> ADP [cytosol] + H+ [cytosol] + Phosphate [cytosol] + Sulfoacetate [cytosol] | several | - | NODE_24_length_60675_cov_100_822487_55 and NODE_24_length_60675_cov_100_822487_56 and NODE_24_length_60675_cov_100_822487_57 | -
Sulfate transport via ABC system | ATP [cytosol] + H2O [cytosol] + Sulfate [extracellular space] -> ADP [cytosol] + H+ [cytosol] + Phosphate [cytosol] + Sulfate [cytosol] | several | 3.6.3.25 | NODE_51_length_19151_cov_89_948247_16 | -
Sulfur diffusion | Sulfur [extracellular space] <-> Sulfur [cytosol] | several | - | none (spontaneous) | -
Tartrate/succinate antiporter | Succinate [cytosol] + L-tartrate [extracellular space] <-> Succinate [extracellular space] + L-tartrate [cytosol] | several | - | - | -
Taurine transport via ABC system | ATP [cytosol] + H2O [cytosol] + Taurine [extracellular space] -> ADP [cytosol] + H+ [cytosol] + Phosphate [cytosol] + Taurine [cytosol] | several | 3.6.3.36 | NODE_15_length_78103_cov_103_926529_37 or NODE_15_length_78103_cov_103_926529_38 or (NODE_24_length_60675_cov_100_822487_55 and NODE_24_length_60675_cov_100_822487_56 and NODE_24_length_60675_cov_100_822487_57) | -
Thymidine transport in via proton symport | H+ [extracellular space] + Thymidine [extracellular space] -> H+ [cytosol] + Thymidine [cytosol] | several | - | NODE_22_length_63640_cov_109_780409_13 or NODE_46_length_25903_cov_107_861068_20 or NODE_7_length_140662_cov_102_621764_47 | -
Thiamine transport via ABC system | ATP [cytosol] + H2O [cytosol] + Thiamin [extracellular space] -> ADP [cytosol] + H+ [cytosol] + Phosphate [cytosol] + Thiamin [cytosol] | several | - | (NODE_32_length_48344_cov_99_094580_5 and NODE_32_length_48344_cov_99_094580_6) or (NODE_32_length_48344_cov_99_094580_6 and NODE_62_length_12765_cov_103_547608_10) or (NODE_32_length_48344_cov_99_094580_4 and NODE_32_length_48344_cov_99_094580_5 and NODE_32_length_48344_cov_99_094580_6) or (NODE_32_length_48344_cov_99_094580_4 and NODE_32_length_48344_cov_99_094580_6 and NODE_62_length_12765_cov_103_547608_10) | -
Trehalose transport via PEP:Pyr PTS | Phosphoenolpyruvate [cytosol] + Trehalose [extracellular space] -> Pyruvate [cytosol] + Alpha,alpha'-Trehalose 6-phosphate [cytosol] | several | 2.7.1.69 | NODE_5_length_142909_cov_105_959085_130 or (NODE_10_length_104153_cov_97_679032_33 and NODE_10_length_104153_cov_97_679032_34 and NODE_39_length_37323_cov_102_222652_23) | -
L tryptophan reversible transport via proton symport | H+ [extracellular space] + L-Tryptophan [extracellular space] -> H+ [cytosol] + L-Tryptophan [cytosol] | several | - | NODE_20_length_66220_cov_101_777363_50 or NODE_5_length_142909_cov_105_959085_60 or NODE_6_length_140871_cov_106_585337_45 | -
Tetradecanoate transport via proton symport | H+ [periplasm] + Tetradecanoate (n-C14:0) [periplasm] -> H+ [cytosol] + Tetradecanoate (n-C14:0) [cytosol] | several | - | - | -
Tetracyline/H+ Antiport | H+ [extracellular space] + Tetracycline [cytosol] -> H+ [cytosol] + Tetracycline [extracellular space] | several | - | NODE_18_length_68779_cov_105_125175_50 | -
L tyrosine reversible transport via proton symport | H+ [extracellular space] + L-Tyrosine [extracellular space] -> H+ [cytosol] + L-Tyrosine [cytosol] | several | - | NODE_5_length_142909_cov_105_959085_60 or NODE_6_length_140871_cov_106_585337_45 | -
Urate permease | H+ [extracellular space] + Urate [extracellular space] -> H+ [cytosol] + Urate [cytosol] | several | - | NODE_7_length_140662_cov_102_621764_21 or NODE_7_length_140662_cov_102_621764_22 | -
Uracil transport in via proton symport | H+ [extracellular space] + Uracil [extracellular space] -> H+ [cytosol] + Uracil [cytosol] | several | - | NODE_1_length_223798_cov_105_673043_74 or NODE_2_length_177957_cov_100_067205_45 | -
L-valine transport via ABC system | ATP [cytosol] + H2O [cytosol] + L-Valine [extracellular space] -> ADP [cytosol] + H+ [cytosol] + Phosphate [cytosol] + L-Valine [cytosol] | several | - | NODE_12_length_92556_cov_102_192295_8 or NODE_22_length_63640_cov_109_780409_20 or NODE_7_length_140662_cov_102_621764_128 or NODE_9_length_120054_cov_101_190613_110 | -
L valine reversible transport via proton symport | H+ [extracellular space] + L-Valine [extracellular space] -> H+ [cytosol] + L-Valine [cytosol] | several | - | NODE_3_length_177341_cov_106_216489_189 | -
Xanthine transport in via proton symport | H+ [extracellular space] + Xanthine [extracellular space] -> H+ [cytosol] + Xanthine [cytosol] | several | - | NODE_16_length_74282_cov_107_130367_56 or NODE_4_length_149056_cov_94_768980_2 | -
D-xylose transport via ABC system | ATP [cytosol] + H2O [cytosol] + D-Xylose [extracellular space] -> ADP [cytosol] + H+ [cytosol] + Phosphate [cytosol] + D-Xylose [cytosol] | several | - | NODE_25_length_60630_cov_99_760701_59 or NODE_7_length_140662_cov_102_621764_130 | -
D-xylose transport in via proton symport | H+ [extracellular space] + D-Xylose [extracellular space] -> H+ [cytosol] + D-Xylose [cytosol] | several | - | NODE_22_length_63640_cov_109_780409_52 or NODE_5_length_142909_cov_105_959085_55 | -
Zinc transport via ABC system | ATP [cytosol] + H2O [cytosol] + Zinc [extracellular space] -> ADP [cytosol] + H+ [cytosol] + Phosphate [cytosol] + Zinc [cytosol] | several | 3.6.3.5 | NODE_83_length_3319_cov_106_450000_2 or NODE_9_length_120054_cov_101_190613_110 or (NODE_6_length_140871_cov_106_585337_67 and NODE_6_length_140871_cov_106_585337_68 and NODE_6_length_140871_cov_106_585337_69) | -
Facilitated diffusion | Folate [extracellular space] -> Folate [cytosol] | several | - | NODE_26_length_60136_cov_108_682479_62 and NODE_26_length_60136_cov_108_682479_63 and NODE_26_length_60136_cov_108_682479_64 | -
Acetoin transport via ABC system | R Acetoin [extracellular space] + ATP [cytosol] + H2O [cytosol] -> R Acetoin [cytosol] + ADP [cytosol] + H+ [cytosol] + Phosphate [cytosol] | several | - | NODE_10_length_104153_cov_97_679032_80 or (NODE_15_length_78103_cov_103_926529_17 and NODE_15_length_78103_cov_103_926529_18 and NODE_15_length_78103_cov_103_926529_19 and NODE_15_length_78103_cov_103_926529_20 and NODE_15_length_78103_cov_103_926529_22) | -
Acetoin efflux  via ABC system | R Acetoin [cytosol] + ATP [cytosol] + H2O [cytosol] -> R Acetoin [extracellular space] + ADP [cytosol] + H+ [cytosol] + Phosphate [cytosol] | several | - | NODE_15_length_78103_cov_103_926529_17 and NODE_15_length_78103_cov_103_926529_18 and NODE_15_length_78103_cov_103_926529_19 and NODE_15_length_78103_cov_103_926529_20 and NODE_15_length_78103_cov_103_926529_22 | -
Calcium efflux  via ABC system | ATP [cytosol] + Calcium [cytosol] + H2O [cytosol] -> ADP [cytosol] + Calcium [extracellular space] + H+ [cytosol] + Phosphate [cytosol] | several | 3.6.3.8 | NODE_2_length_177957_cov_100_067205_62 | -
Citrate transport in via Ca complex | Calcium [extracellular space] + Citrate [extracellular space] + H+ [extracellular space] -> Calcium [cytosol] + Citrate [cytosol] + H+ [cytosol] | several | - | NODE_39_length_37323_cov_102_222652_6 or NODE_46_length_25903_cov_107_861068_16 | -
Calcium transport inout via proton antiporter | Calcium [cytosol] + H+ [extracellular space] -> Calcium [extracellular space] + H+ [cytosol] | several | - | NODE_39_length_37323_cov_102_222652_36 | -
Citrate transport in via Mg complex | Citrate [extracellular space] + H+ [extracellular space] + Magnesium [extracellular space] -> Citrate [cytosol] + H+ [cytosol] + Magnesium [cytosol] | several | - | NODE_39_length_37323_cov_102_222652_6 | -
Magnesium transport in/out via permease (no H+) | Magnesium [cytosol] <-> Magnesium [extracellular space] | several | - | NODE_18_length_68779_cov_105_125175_31 or NODE_32_length_48344_cov_99_094580_14 or NODE_37_length_38974_cov_103_984437_35 or NODE_8_length_138059_cov_95_423521_42 or NODE_9_length_120054_cov_101_190613_30 | -
Isocitrate transport in via Mg complex | H+ [extracellular space] + Isocitrate [extracellular space] + Magnesium [extracellular space] -> H+ [cytosol] + Isocitrate [cytosol] + Magnesium [cytosol] | several | - | NODE_39_length_37323_cov_102_222652_6 | -
Citrate transport in via Co complex | Citrate [extracellular space] + Co2+ [extracellular space] + H+ [extracellular space] -> Citrate [cytosol] + Co2+ [cytosol] + H+ [cytosol] | several | - | NODE_39_length_37323_cov_102_222652_6 | -
Cobalt (Co+2) transport via diffusion (extracellular to cytoplasm) | Co2+ [cytosol] <-> Co2+ [extracellular space] | several | - | NODE_18_length_68779_cov_105_125175_31 | -
Cobalt transport via ABC system | ATP [cytosol] + Co2+ [extracellular space] + H2O [cytosol] -> ADP [cytosol] + Co2+ [cytosol] + H+ [cytosol] + Phosphate [cytosol] | several | - | NODE_32_length_48344_cov_99_094580_5 or NODE_83_length_3319_cov_106_450000_2 or (NODE_26_length_60136_cov_108_682479_62 and NODE_26_length_60136_cov_108_682479_63 and NODE_26_length_60136_cov_108_682479_64) | -
Nitrite transport in via proton symport, reversible | H+ [extracellular space] + Nitrite [extracellular space] -> H+ [cytosol] + Nitrite [cytosol] | several | - | NODE_16_length_74282_cov_107_130367_44 | -
Nitrite transport out via proton antiport | H+ [extracellular space] + Nitrite [cytosol] -> H+ [cytosol] + Nitrite [extracellular space] | several | - | NODE_16_length_74282_cov_107_130367_44 | -
D-ribose transport via ABC system | ATP [cytosol] + H2O [cytosol] + D-Ribose [extracellular space] -> ADP [cytosol] + H+ [cytosol] + Phosphate [cytosol] + D-Ribose [cytosol] | several | 3.6.3.17 | NODE_7_length_140662_cov_102_621764_130 or NODE_9_length_120054_cov_101_190613_86 or (NODE_21_length_65112_cov_104_561672_37 and NODE_7_length_140662_cov_102_621764_130) or (NODE_1_length_223798_cov_105_673043_126 and NODE_1_length_223798_cov_105_673043_128 and NODE_1_length_223798_cov_105_673043_129 and NODE_1_length_223798_cov_105_673043_130) | -
D ribose transport out via ABC system | ATP [cytosol] + H2O [cytosol] + D-Ribose [cytosol] -> ADP [cytosol] + H+ [cytosol] + Phosphate [cytosol] + D-Ribose [extracellular space] | several | - | NODE_1_length_223798_cov_105_673043_126 and NODE_1_length_223798_cov_105_673043_128 and NODE_1_length_223798_cov_105_673043_129 and NODE_1_length_223798_cov_105_673043_130 | -
Boundary reactions, extracellular space, both ways: Guanosine 3 phosphate; L Arabinitol; Chloride; 1-deoxy-D-xylulose.
Boundary reactions, cytosol, both ways: Arsenite; R R 2 3 Butanediol; Benzaldehyde.
Boundary reactions, extracellular space, leaves the system: Pimelate; Trithionate.
Boundary reactions, cytosol, leaves the system: Staphyloferrin A.